Cardiolipin Biosynthesis CL(18:0/18:4(6Z,9Z,12Z,15Z)/20:5(5Z,8Z,11Z,14Z,17Z)/18:0) (SMP0290305)

Organism: Mus musculus
Category: Metabolite Pathway / Metabolic

Description:
Cardiolipin (CL) is an important component of the inner mitochondrial membrane where it constitutes about 20% of the total lipid composition. It is essential for the optimal function of numerous enzymes that are involved in mitochondrial energy metabolism (Wikipedia). Cardiolipin biosynthesis occurs mainly in the mitochondria, but there also exists an alternative synthesis route for CDP-diacylglycerol that takes place in the endoplasmic reticulum. This second route may supplement this pathway. All membrane-localized enzymes are coloured dark green in the image. First, dihydroxyacetone phosphate (or glycerone phosphate) from glycolysis is used by the cytosolic enzyme glycerol-3-phosphate dehydrogenase [NAD(+)] to synthesize sn-glycerol 3-phosphate. Second, the mitochondrial outer membrane enzyme glycerol-3-phosphate acyltransferase esterifies an acyl-group to the sn-1 position of sn-glycerol 3-phosphate to form 1-acyl-sn-glycerol 3-phosphate (lysophosphatidic acid or LPA). Third, the enzyme 1-acyl-sn-glycerol-3-phosphate acyltransferase converts LPA into phosphatidic acid (PA or 1,2-diacyl-sn-glycerol 3-phosphate) by esterifying an acyl-group to the sn-2 position of the glycerol backbone. PA is then transferred to the inner mitochondrial membrane to continue cardiolipin synthesis. Fourth, magnesium-dependent phosphatidate cytidylyltransferase catalyzes the conversion of PA into CDP-diacylglycerol. Fifth, CDP-diacylglycerol--glycerol-3-phosphate 3-phosphatidyltransferase synthesizes phosphatidylglycerophosphate (PGP). Sixth, phosphatidylglycerophosphatase and protein-tyrosine phosphatase dephosphorylates PGP to form phosphatidylglycerol (PG). Last, cardiolipin synthase catalyzes the synthesis of cardiolipin by transferring a phosphatidyl group from a second CDP-diacylglycerol to PG. It requires a divalent metal cation cofactor.

Reactions among these elements:
1. Dihydroxyacetone phosphate + NADH => Glycerol 3-phosphate + NAD; catalysed by Glycerol-3-phosphate dehydrogenase [NAD(+)], cytoplasmic (Gpd1)
2. LysoPA(18:0/0:0) + Stearidonoyl-CoA => Coenzyme A + PA(18:0/18:4(6Z,9Z,12Z,15Z)); catalysed by 1-Acyl-sn-glycerol-3-phosphate acyltransferase epsilon

Proteins:
Glycerol-3-phosphate dehydrogenase [NAD(+)], cytoplasmic (Gpd1, P13707); Glycerol-3-phosphate dehydrogenase [NAD(+)], cytoplasmic (Gpd1, Q5DTS5); 1-Acyl-sn-glycerol-3-phosphate acyltransferase epsilon (Agpat5, Q9D1E8); 1-acyl-sn-glycerol-3-phosphate acyltransferase epsilon (Agpat5, Q8CGN6); Phosphatidate cytidylyltransferase 2 (Cds2, Q99L43); Phosphatidate cytidylyltransferase 2 (Cds2, Q6NSU1); CDP-diacylglycerol--glycerol-3-phosphate 3-phosphatidyltransferase, mitochondrial (Pgs1, Q8BHF7); CDP-diacylglycerol--glycerol-3-phosphate 3-phosphatidyltransferase, mitochondrial (Pgs1, Q8R4R7); Phosphatidylglycerophosphatase and protein-tyrosine phosphatase 1 (Ptpmt1, Q66GT5); Phosphatidylglycerophosphatase and protein-tyrosine phosphatase 1 (Ptpmt1, Q9D622); Glycerol-3-phosphate acyltransferase; Cardiolipin synthase

Genes in the diagram:
Gpam, Crls1

Metabolites:
Coenzyme A; Cytidine monophosphate; Cytidine triphosphate; Dihydroxyacetone phosphate; Glycerol 3-phosphate; Heptadecanoyl-CoA; Hydrogen Ion; LysoPA(18:0/0:0); NAD; NADH; PA(18:0/18:4(6Z,9Z,12Z,15Z)); PG(16:0/16:0); Phosphate; Pyrophosphate; Stearidonoyl-CoA; Water

References:
PMID 3027100, PMID 3755721, PMID 3015943, PMID 1721057, PMID 16682971, PMID 16141072